One subsystem of Published model iOG654, a genome-scale metabolic model of an organism that the file does not name: 2 reactions.
The model file names no subsystems; reactions are grouped by the subsystem or pathway that their identifiers have in BiGG, VMH, KEGG or MetaCyc, so a group may be only a fragment of its pathway.

- UTP + D-Glucose 1-phosphate <=> Pyrophosphate + UDPglucose in the intracellular. UTP:alpha-D-glucose-1-phosphate uridylyltransferase, no gene assigned.
- H2O + 2 NAD+ + UDPglucose <=> 2 NADH + 3 H+ + UDPglucuronate in the intracellular. UDPglucose:NAD+ oxidoreductase, no gene assigned.

Subsystem: Pentose and glucuronate interconversions